Organism: Escherichia coli
Category: Metabolic

Summary:
Phospholipids are membrane components in E. coli. The major phospholipids of E. coli are phosphatidylethanolamine, phosphatidylglycerol and cardiolipin. All phospholipids contain sn-glycerol-3-phosphate esterified with fatty acids at the sn-1 and sn-2 positions. The reaction starts from a glycerone phosphate (dihydroxyacetone phosphate) produced in glycolysis. The glycerone phosphate is transformed to a sn-glycerol 3-phosphate (glycerol 3 phosphate) by NADPH driven glycerol-3-phosphate dehydrogenase. Sn-glycerol 3-phosphate is transformed to a 1-acyl-sn-glycerol 3-phosphate(1-oleyl-2-lyso-phosphatidate , 1-palmitoylglycerol 3-phosphate , 1-stearoyl-sn-glycerol 3-phosphate). This can be achieve by a sn-glycerol-3-phosphate 1-0-acyltransferase that interacts either with a long-chain acyl-CoA or with an acyl-[acp]. The 1-acyl-sn-glycerol 3-phosphate is transformed into a 1,2-diacyl-sn-glycerol 3-phosphate through a 1-acylglycerol-3-phosphate O-acyltransferase. This compound is then converted into a CPD-diacylglycerol through a CTP (phosphatidate cytididyltransferase. CPD-diacylglycerol can be transformed either to a L-1-phosphatidylserine or a L-1-phosphatidylglycerol-phosphate through a phosphatidylserine synthase or a phosphatidylglycerophosphate synthase respectively. The L-1-phosphatidylserine transforms into L-1-phosphatidylethanolamine through a phosphatidylserine decarboxylase, o the other hand L-1-phosphatidylglycerol-phosphate gets transformed into a L-1-phosphatidyl-glycerol through a phosphatidylglycerophosphatase. These 2 products combines produce a cardiolipin and a ethanolamine. The L-1 phosphatidyl-glycerol can also interact with cardiolipin synthase resulting in a glycerol and a cardiolipin.

Proteins:
Glycerol-3-phosphate dehydrogenase [NAD(P)+] (gpsA, P0A6S7); Glycerol-3-phosphate acyltransferase (plsB, P0A7A7); 1-acyl-sn-glycerol-3-phosphate acyltransferase (plsC, P26647); Phosphatidate cytidylyltransferase (cdsA, P0ABG1); CDP-diacylglycerol--serine O-phosphatidyltransferase (pssA, P23830); Phosphatidylserine decarboxylase proenzyme (psd, P0A8K1); CDP-diacylglycerol--glycerol-3-phosphate 3-phosphatidyltransferase (pgsA, P0ABF8); Phosphatidylglycerophosphatase B (pgpB, P0A924); Phosphatidylglycerophosphatase A (pgpA, P18200); Cardiolipin synthase C (clsC, P75919)

Metabolites:
CDP-DG(12:0/14:1(9Z)); Cytidine monophosphate; Cytidine triphosphate; DG(12:0/14:1(9Z)/0:0); Dihydroxyacetone phosphate; Ethanolamine; Glycerol 3-phosphate; L-Serine; Lauroyl-CoA; LysoPA(12:0/0:0); NADP; NADPH; PE(12:0/14:1(9Z)); PG(12:0/14:1(9Z)); PGP(12:0/14:1(9Z)); PS(12:0/14:1(9Z))

Reactions among these elements:
1. Dihydroxyacetone phosphate + Hydrogen Ion + NADPH => NADP + Glycerol 3-phosphate; catalyst: glycerol-3-phosphate dehydrogenase (aerobic) (gpsA)
2. CDP-DG(12:0/14:1(9Z)) + Glycerol 3-phosphate => PGP(12:0/14:1(9Z)) + Hydrogen Ion + Cytidine monophosphate; catalyst: CDP-diacylglycerol--glycerol-3-phosphate 3-phosphatidyltransferase
3. Lauroyl-CoA + Glycerol 3-phosphate => Coenzyme A + LysoPA(12:0/0:0); catalyst: Glycerol-3-phosphate acyltransferase, glycerol-3-phosphate acyltransferase (plsB)

References:
PMID 26443744

Pathway: Phospholipid Biosynthesis CL(12:0/14:1(9Z)/15:1(11Z)/29:0) (PW758120)